Organism: Saccharomyces cerevisiae S288C
Source: YMDB

Reactions of these enzymes among the pathway's metabolites
1. PA(14:0/16:1(9Z)) + Hydrogen Ion + Cytidine triphosphate => Pyrophosphate + CDP-DG(14:0/16:1(9Z)); enzyme: Phosphatidate cytidylyltransferase (CDS1), Phosphatidate cytidylyltransferase, mitochondrial (TAM41)
2. CDP-DG(14:0/16:1(9Z)) + Glycerol 3-phosphate => PGP(14:0/16:1(9Z)) + Hydrogen Ion + Cytidine monophosphate; enzyme: CDP-diacylglycerol--glycerol-3-phosphate 3-phosphatidyltransferase (PGS1)
3. PGP(14:0/16:1(9Z)) + Water => Phosphate + PG(14:0/16:1(9Z)); enzyme: Phosphatidylglycerophosphatase GEP4, mitochondrial (GEP4)
4. PG(14:0/16:1(9Z)) + CDP-DG(16:1(11Z)/24:0) => Cytidine monophosphate + Hydrogen Ion + CL(14:0/16:1(9Z)/16:1(11Z)/24:0); enzyme: Cardiolipin synthase (CRD1)
5. CL(14:0/16:1(9Z)/16:1(11Z)/24:0) => 1-MLCL(0:0/16:0/16:0/16:0); enzyme: Cld1p (N1P9W4)
6. 2-MLCL(16:0/16:0/16:0/0:0) => CL(14:0/16:1(9Z)/16:1(11Z)/24:0); enzyme: Taz1p (N1NWI7)

Proteins
Probable 1-acyl-sn-glycerol-3-phosphate acyltransferase (SLC1, YDL052C, P33333); Glycerol-3-phosphate O-acyltransferase 1 (GPT1, YBL011W, P32784); Glycerol-3-phosphate O-acyltransferase 2 (GPT2, YKR067W, P36148); Lysophospholipid acyltransferase (ALE1, YOR175C, Q08548); CDP-diacylglycerol--glycerol-3-phosphate 3-phosphatidyltransferase (PGS1, YCL004W, P25578); Phosphatidate cytidylyltransferase (CDS1, YBR029C, P38221); Cardiolipin synthase (CRD1, YDL142C, Q07560); Lipase 5 (TGL5, YOR081C, Q12043); Lipase 4 (TGL4, YKR089C, P36165); Phosphatidylglycerophosphatase GEP4, mitochondrial (GEP4, YHR100C, P38812); Taz1p (N1NWI7); Cld1p (N1P9W4); Mitochondrial distribution and morphology protein 35 (MDM35, YKL053C-A, O60200); Mitochondrial distribution and morphology protein 10 (MDM10, YAL010C, P18409); Maintenance of mitochondrial morphology protein 1 (MMM1, YLL006W, P41800); Mitochondrial distribution and morphology protein 34 (MDM34, YGL219C, P53083); Phosphatidate cytidylyltransferase, mitochondrial (TAM41, YGR046W, P53230); Protein UPS1, mitochondrial (UPS1, YLR193C, Q05776); Lysophosphatidic acid:oleoyl-CoA acyltransferase 1 (LOA1, YPR139C, Q06508); Mitochondrial distribution and morphology protein 12 (MDM12, YOL009C, Q92328)

Metabolites
Coenzyme A; Glycerol 3-phosphate; Pyrophosphate; LPA(16:0/0:0); Cytidine triphosphate; Palmityl-CoA; Dihydroxyacetone phosphate; Cytidine monophosphate; NADPH; NADP; hexadec-2-enoyl-CoA; palmitoyl-CoA; hydron; water; phosphate; PA(14:0/16:1(9Z)); PA(16:0/16:1(9Z)); CL(14:0/16:1(9Z)/16:1(11Z)/24:0); 1-MLCL(0:0/16:0/16:0/16:0); 2-MLCL(16:0/16:0/16:0/0:0); CDP-DG(14:0/16:1(9Z)); CDP-DG(16:1(11Z)/24:0); PGP(14:0/16:1(9Z)); PG(14:0/16:1(9Z)); Glycerone phosphate

Pathway: Cardiolipin Biosynthesis CL(14:0/16:1(9Z)/16:1(11Z)/24:0) (PW009157)